One subsystem of iNbom (maureencarey/paradigm), a genome-scale metabolic model of an organism or community that the file does not name: 6 reactions and 5 genes.
The model file names no subsystems; reactions are grouped by the subsystem or pathway that their identifiers have in BiGG, VMH, KEGG or MetaCyc, so a group may be only a fragment of its pathway.

- ATP + H+ + Sulfate => Adenosine 5'-phosphosulfate + Diphosphate in the cytoplasm. Sulfate adenylyltransferase (EC 2.7.7.4), no gene assigned.
- ATP + DIDP; 2'-deoxyinosine-5'-diphosphate(3-) => ADP + DITP(4-) in the cytoplasm. Nucleoside-diphosphate kinase (ATP dIDP) (EC 2.7.4.6), no gene assigned.
- DAMP + DATP => 2 DADP in the cytoplasm. Adenylate kinase (d form), no gene assigned.
- P1,P3-Bis(5'-adenosyl) triphosphate + H2O => ADP + AMP + 2 H+ in the cytoplasm. Dinucleosidetriphosphatase (EC 3.6.1.29), encoded by NBO_2g0066 or NBO_437g0007 or NBO_680g0001.
- H2O + IDP => H+ + IMP + Phosphate in the extracellular. Nucleoside-diphosphatase (IDP), extracellular (EC 3.6.1.64, 3.6.1.6, 3.6.1.5), encoded by NBO_55g0006 or NBO_59g0010.
- H2O + IDP => H+ + IMP + Phosphate in the cytoplasm. IDP-apyrase (EC 3.6.1.64, 3.6.1.6, 3.6.1.5), encoded by NBO_55g0006 or NBO_59g0010.

Genes: NBO_2g0066, NBO_437g0007, NBO_680g0001, NBO_55g0006, NBO_59g0010

Subsystem: Nucleotides